Macromolecule biosynthesis in Paraburkholderia xenovorans LB400
Subsystem of Burkholderia_xenovorans_LB400_SEED_model (yw595/SEED), a genome-scale metabolic model of Paraburkholderia xenovorans LB400. It holds 3 reactions and 112 genes.

1. Protein biosynthesis
   → Protein biosynthesis  (cytosol)
   Genes: (peg.5589 and peg.634 and peg.635 and peg.5526 and peg.630 and peg.620 and peg.632 and peg.622 and peg.621 and peg.2327 and peg.5774 and peg.5568 and peg.5769 and peg.501 and peg.2918 and peg.5294 and peg.5470 and peg.626 and peg.2007 and peg.642 and peg.5770 and peg.6446 and peg.6447 and peg.6449 and peg.5260 and peg.7093 and peg.643 and peg.2923 and peg.5523 and peg.637 and peg.7370 and peg.7075 and peg.4803 and peg.623 and peg.2924 and peg.5045 and peg.5772 and peg.5771 and peg.2880 and peg.266 and peg.641 and peg.619 and peg.508 and peg.7403 and peg.627 and peg.628 and peg.5055 and peg.2919 and peg.1707 and peg.624 and peg.629 and peg.633 and peg.7094 and peg.636 and peg.5837 and peg.5556 and peg.5510 and peg.5813 and peg.7092 and peg.5263 and peg.5264 and peg.2925 and peg.631 and peg.48 and peg.618 and peg.625 and peg.5103 and peg.7402 and peg.617 and peg.4858 and peg.7159 and peg.640 and peg.4862 and peg.5046 and peg.645 and peg.502) or (peg.5589 and peg.634 and peg.635 and peg.5526 and peg.630 and peg.620 and peg.632 and peg.622 and peg.621 and peg.2327 and peg.5774 and peg.6769 and peg.5769 and peg.501 and peg.2918 and peg.5294 and peg.5470 and peg.626 and peg.2007 and peg.642 and peg.5770 and peg.6446 and peg.6447 and peg.6449 and peg.5260 and peg.7093 and peg.643 and peg.2923 and peg.5523 and peg.637 and peg.7370 and peg.7075 and peg.4803 and peg.623 and peg.2924 and peg.5045 and peg.5772 and peg.5771 and peg.2880 and peg.266 and peg.641 and peg.619 and peg.508 and peg.7403 and peg.627 and peg.628 and peg.5055 and peg.2919 and peg.1707 and peg.624 and peg.629 and peg.633 and peg.7094 and peg.636 and peg.5837 and peg.5556 and peg.5510 and peg.5813 and peg.7092 and peg.5263 and peg.5264 and peg.2925 and peg.631 and peg.48 and peg.618 and peg.625 and peg.5103 and peg.7402 and peg.617 and peg.4858 and peg.7159 and peg.640 and peg.4862 and peg.5046 and peg.645 and peg.502) or (peg.5589 and peg.634 and peg.635 and peg.5526 and peg.630 and peg.620 and peg.632 and peg.622 and peg.621 and peg.2327 and peg.5774 and peg.5568 and peg.5769 and peg.501 and peg.2918 and peg.5294 and peg.5470 and peg.626 and peg.372 and peg.642 and peg.5770 and peg.6446 and peg.6447 and peg.6449 and peg.5260 and peg.7093 and peg.643 and peg.2923 and peg.5523 and peg.637 and peg.7370 and peg.7075 and peg.4803 and peg.623 and peg.2924 and peg.5045 and peg.5772 and peg.5771 and peg.2880 and peg.266 and peg.641 and peg.619 and peg.508 and peg.7403 and peg.627 and peg.628 and peg.5055 and peg.2919 and peg.1707 and peg.624 and peg.629 and peg.633 and peg.7094 and peg.636 and peg.5837 and peg.5556 and peg.5510 and peg.5813 and peg.7092 and peg.5263 and peg.5264 and peg.2925 and peg.631 and peg.48 and peg.618 and peg.625 and peg.5103 and peg.7402 and peg.617 and peg.4858 and peg.7159 and peg.640 and peg.4862 and peg.5046 and peg.645 and peg.502) or (peg.5589 and peg.634 and peg.635 and peg.5526 and peg.630 and peg.620 and peg.632 and peg.622 and peg.621 and peg.2327 and peg.5774 and peg.6769 and peg.5769 and peg.501 and peg.2918 and peg.5294 and peg.5470 and peg.626 and peg.372 and peg.642 and peg.5770 and peg.6446 and peg.6447 and peg.6449 and peg.5260 and peg.7093 and peg.643 and peg.2923 and peg.5523 and peg.637 and peg.7370 and peg.7075 and peg.4803 and peg.623 and peg.2924 and peg.5045 and peg.5772 and peg.5771 and peg.2880 and peg.266 and peg.641 and peg.619 and peg.508 and peg.7403 and peg.627 and peg.628 and peg.5055 and peg.2919 and peg.1707 and peg.624 and peg.629 and peg.633 and peg.7094 and peg.636 and peg.5837 and peg.5556 and peg.5510 and peg.5813 and peg.7092 and peg.5263 and peg.5264 and peg.2925 and peg.631 and peg.48 and peg.618 and peg.625 and peg.5103 and peg.7402 and peg.617 and peg.4858 and peg.7159 and peg.640 and peg.4862 and peg.5046 and peg.645 and peg.502)

2. DNA replication
   → DNA replication  (cytosol)
   Genes: (peg.4806 and peg.120 and peg.4804 and peg.4805 and peg.8062 and peg.5292 and peg.5811 and peg.168 and peg.6089 and peg.2434 and peg.2333 and peg.5476 and peg.4895 and peg.370 and peg.7304 and peg.169 and peg.5479 and peg.1711) or (peg.4806 and peg.8310 and peg.4804 and peg.4805 and peg.8062 and peg.5292 and peg.5811 and peg.168 and peg.6089 and peg.2434 and peg.2333 and peg.5476 and peg.4895 and peg.370 and peg.7304 and peg.169 and peg.5479 and peg.1711) or (peg.4806 and peg.8311 and peg.4804 and peg.4805 and peg.8062 and peg.5292 and peg.5811 and peg.168 and peg.6089 and peg.2434 and peg.2333 and peg.5476 and peg.4895 and peg.370 and peg.7304 and peg.169 and peg.5479 and peg.1711) or (peg.4806 and peg.7932 and peg.4804 and peg.4805 and peg.8062 and peg.5292 and peg.5811 and peg.168 and peg.6089 and peg.2434 and peg.2333 and peg.5476 and peg.4895 and peg.370 and peg.7304 and peg.169 and peg.5479 and peg.1711) or (peg.4806 and peg.120 and peg.7467 and peg.4805 and peg.8062 and peg.5292 and peg.5811 and peg.168 and peg.6089 and peg.2434 and peg.2333 and peg.5476 and peg.4895 and peg.370 and peg.7304 and peg.169 and peg.5479 and peg.1711) or (peg.4806 and peg.8310 and peg.7467 and peg.4805 and peg.8062 and peg.5292 and peg.5811 and peg.168 and peg.6089 and peg.2434 and peg.2333 and peg.5476 and peg.4895 and peg.370 and peg.7304 and peg.169 and peg.5479 and peg.1711) or (peg.4806 and peg.8311 and peg.7467 and peg.4805 and peg.8062 and peg.5292 and peg.5811 and peg.168 and peg.6089 and peg.2434 and peg.2333 and peg.5476 and peg.4895 and peg.370 and peg.7304 and peg.169 and peg.5479 and peg.1711) or (peg.4806 and peg.7932 and peg.7467 and peg.4805 and peg.8062 and peg.5292 and peg.5811 and peg.168 and peg.6089 and peg.2434 and peg.2333 and peg.5476 and peg.4895 and peg.370 and peg.7304 and peg.169 and peg.5479 and peg.1711)

3. RNA transcription
   → RNA transcription  (cytosol)
   Genes: peg.369 and peg.2921 and peg.2922 and peg.7617 and peg.7406 and peg.4859 and peg.2895 and peg.6093 and peg.1908 and peg.4802 and peg.644 and peg.7234